De Novo Triacylglycerol Biosynthesis TG(18:4(6Z,9Z,12Z,15Z)/20:3(5Z,8Z,11Z)/22:6(4Z,7Z,10Z,13Z,16Z,19Z)) (SMP0091362, PW092382)

Organism: Rattus norvegicus
Category: Metabolic

Description:
A triglyceride (TG, triacylglycerol, TAG, or triacylglyceride) is an ester derived from glycerol and three fatty acids. Triglycerides are the main constituents of body fat in humans and other animals, as well as vegetable fat. They are also present in the blood to enable the bidirectional transference of adipose fat and blood glucose from the liver, and are a major component of human skin oils (Wikipedia). De novo biosynthesis of triglycerides is also known as the phosphatidic acid pathway, and it is mainly associated with the liver and adipose tissue. All membrane-localized enzymes are coloured dark green in the image. First, dihydroxyacetone phosphate (or glycerone phosphate) from glycolysis is used by the cytosolic enzyme glycerol-3-phosphate dehydrogenase [NAD(+)] to synthesize sn-glycerol 3-phosphate. Second, the mitochondrial outer membrane enzyme glycerol-3-phosphate acyltransferase esterifies an acyl-group to the sn-1 position of sn-glycerol 3-phosphate to form 1-acyl-sn-glycerol 3-phosphate (lysophosphatidic acid or LPA). The next three steps are localized to the endoplasmic reticulum membrane. The enzyme 1-acyl-sn-glycerol-3-phosphate acyltransferase converts LPA into phosphatidic acid (1,2-diacyl-sn-glycerol 3-phosphate) by esterifying an acyl-group to the sn-2 position of the glycerol backbone. Next, magnesium-dependent phosphatidate phosphatase catalyzes the conversion of phosphatidic acid into diacylglycerol. Last, the enzyme diacylglycerol O-acyltransferase synthesizes triacylglycerol from diacylglycerol and a fatty acyl-CoA.

Reactions:
1. NADH + Dihydroxyacetone phosphate + Hydrogen Ion => NAD + Glycerol 3-phosphate; catalyst: Glycerol-3-phosphate dehydrogenase [NAD(+)], cytoplasmic (Gpd1l)
2. Glycerol 3-phosphate + Stearidonoyl-CoA => Coenzyme A + LPA(18:4(6Z,9Z,12Z,15Z)/0:0); catalyst: Glycerol-3-phosphate acyltransferase 2, mitochondrial (Gpat2)
3. Transport: LPA(18:4(6Z,9Z,12Z,15Z)/0:0) [Mitochondrial Outer Membrane] => LPA(18:4(6Z,9Z,12Z,15Z)/0:0) [Endoplasmic Reticulum Membrane]
4. LPA(18:4(6Z,9Z,12Z,15Z)/0:0) + Meadoyl-CoA => Coenzyme A + PA(18:4(6Z,9Z,12Z,15Z)/20:3(5Z,8Z,11Z)); catalyst: 1-acylglycerol-3-phosphate O-acyltransferase 1
5. Water + PA(18:4(6Z,9Z,12Z,15Z)/20:3(5Z,8Z,11Z)) => DG(18:4(6Z,9Z,12Z,15Z)/20:3(5Z,8Z,11Z)/0:0) + Phosphate; catalyst: Lipin 2
6. Docosahexaenoyl-CoA + DG(18:4(6Z,9Z,12Z,15Z)/20:3(5Z,8Z,11Z)/0:0) => Coenzyme A + TG(18:4(6Z,9Z,12Z,15Z)/20:3(5Z,8Z,11Z)/22:6(4Z,7Z,10Z,13Z,16Z,19Z)); catalyst: Diacylglycerol O-acyltransferase (Dgat1)

Linked pathways:
Glycolysis via Dihydroxyacetone phosphate

Proteins:
Glycerol-3-phosphate dehydrogenase [NAD(+)] (Gpd1l, D3ZAP9); Glycerol-3-phosphate acyltransferase 2, mitochondrial (Gpat2, D3ZI76); 1-acylglycerol-3-phosphate O-acyltransferase 1; Lipin 2; Diacylglycerol O-acyltransferase 1 (Dgat1, Q9ERM3)

Metabolites:
Coenzyme A; DG(18:4(6Z,9Z,12Z,15Z)/20:3(5Z,8Z,11Z)/0:0); Dihydroxyacetone phosphate; Docosahexaenoyl-CoA; Glycerol 3-phosphate; Hydrogen Ion; LPA(18:4(6Z,9Z,12Z,15Z)/0:0); Meadoyl-CoA; NAD; NADH; PA(18:4(6Z,9Z,12Z,15Z)/20:3(5Z,8Z,11Z)); Phosphate; Stearidonoyl-CoA; TG(18:4(6Z,9Z,12Z,15Z)/20:3(5Z,8Z,11Z)/22:6(4Z,7Z,10Z,13Z,16Z,19Z)); Water